GCA_010120595.1 (dienerlab/2026_strain_course): PWY-6151-GS
Organism: an organism or community that the file does not name
10 reactions and 4 genes.

1. S-Adenosyl-L-homocysteine homocysteinylribohydrolase, EC 3.2.2.9
   H2O + S-Adenosyl-homocysteine ⇌ Adenine + S-Ribosylhomocysteine  (cytosol)
   Genes: CP038020_1_1084

2. Methylthioadenosine methylthioribohydrolase, EC 3.2.2.9
   H2O + 5-Methylthioadenosine ⇌ Adenine + 5-Methylthio-D-ribose  (cytosol)
   Genes: CP038020_1_1084

3. 5'-deoxyadenosine nuclosidase, EC 3.2.2.9
   H2O + 5'-Deoxyadenosine ⇌ Adenine + 5'-deoxyribose  (cytosol)
   Genes: CP038020_1_1084

4. 5'-deoxyadenosine nuclosidase, EC 3.2.2.9
   H2O + 5'-Deoxyadenosine ⇌ Adenine + 5-Deoxy-D-ribose  (cytosol)
   Genes: CP038020_1_1084

5. S-(5-deoxy-D-ribos-5-yl)-L-homocysteine homocysteine-lyase, EC 4.4.1.21
   H2O + S-Ribosylhomocysteine ⇌ Homocysteine + D-Ribose  (cytosol)
   Genes: CP038020_1_857

6. 5-Methyltetrahydropteroyltri-L-glutamate:L-homocysteine S-methyltransferase, EC 2.1.1.14
   Homocysteine + 5-Methyltetrahydropteroyltri-L-glutamate → L-Methionine + Tetrahydropteroyltri-L-glutamate  (cytosol)
   Genes: CP038020_1_1356

7. ATP:L-methionine S-adenosyltransferase, EC 2.5.1.6
   H2O + ATP + L-Methionine → PPi + Phosphate + H+ + S-Adenosyl-L-methionine  (cytosol)
   Genes: CP038020_1_1701

8. 5-methyltetrahydropteroyltri-L-glutamate:L-selenohomocysteine Se-methyltransferase, EC 2.1.1.14
   5-Methyltetrahydropteroyltri-L-glutamate + Selenohomocysteine ⇌ Tetrahydropteroyltri-L-glutamate + Selenomethionine  (cytosol)
   Genes: CP038020_1_1356

9. ATP:L-selenomethione S-adenosyltransferase, EC 2.5.1.6
   H2O + ATP + Selenomethionine → PPi + Phosphate + H+ + Se-Adenosylselenomethionine  (cytosol)
   Genes: CP038020_1_1701

10. S-ribosylhomocysteine lyase, EC 4.4.1.21
   S-Ribosylhomocysteine ⇌ Homocysteine + 4-5-dihydroxy-2-3-pentanedione  (cytosol)
   Genes: CP038020_1_857